Clostridium_butyricum_E4_str__BoNT_E_BL5262_SEED_model (marcelo-nd/bacarena_DF): Reactions with no subsystem (part 3 of 3)
Organism: Clostridium butyricum
362 reactions and 272 genes.

245. 4-amino-5-hydroxymethyl-2-methylpyrimidine synthetase (rxn09997_c0)
   H2O + AIR <=> 0.5 O2 + Phosphate + H+ + Glycolaldehyde + Toxopyrimidine  (cytosol_0)
   Genes: fig|632245.3.peg.3932

246. Undecaprenyl-diphospho-N-acetylmuramoyl-(N-acetylglucosamine)- (rxn03406_c0), EC 6.3.1.2
   ATP + NH3 + Undecaprenyl-diphospho-N-acetylmuramoyl-(N-acetylglucosamine)-L-alanyl-D-glutamyl-L-lysyl-D-alanyl-D-alanine => ADP + Phosphate + H+ + Undecaprenyl-diphospho-N-acetylmuramoyl-(N-acetylglucosamine)-L-alanyl-D-glutaminyl-L-lysyl-D-alanyl-D-alanine  (cytosol_0)
   Genes: fig|632245.3.peg.3532

247. guanylate kinase (GMP:dATP) (rxn09562_c0)
   H+ + dATP + GMP <=> GDP + dADP  (cytosol_0)
   Genes: fig|632245.3.peg.3125

248. rxn03282 (rxn03282_c0), EC 1.1.1.1
   NAD + 5beta-Cholestane-3alpha,7alpha,26-triol <=> NADH + H+ + 3alpha,7alpha-Dihydroxy-5beta-cholestan-26-al  (cytosol_0)
   Genes: fig|632245.3.peg.4186 or fig|632245.3.peg.4204 or fig|632245.3.peg.255

249. RNA transcription (rxn13784_c0)
   => RNA transcription  (cytosol_0)
   Genes: fig|632245.3.peg.1487 and unknown genes and fig|632245.3.peg.865 and unknown gene and fig|632245.3.peg.3095 and fig|632245.3.peg.1451 and fig|632245.3.peg.4107 and fig|632245.3.peg.3065 and fig|632245.3.peg.1486

250. Lysophospholipase L1 (2-acylglycerophosphotidate, n-C14:1) (periplasm) (rxn08798_c0), EC 3.1.1.5
   H2O + 1-tetradec-7-enoyl-sn-glycerol 3-phosphate => 2 H+ + Glycerol-3-phosphate + tetradecenoate  (cytosol_0)
   Genes: fig|632245.3.peg.1586 or fig|632245.3.peg.2145

251. UDP glucose 1 2 diacyl 3 O alpha D glucopyranosyl sn glycerol 1 2 glucosyltransferase (rxn06869_c0), EC 2.4.1.208
   UDP-glucose + 1,2-Diacyl-3-O-(alpha-D-glucopyranosyl)-sn-glycerol <=> UDP + Glcalpha1->2Glcalpha1->3acyl2Gro  (cytosol_0)
   Genes: fig|632245.3.peg.1269

252. aldehyde dehydrogenase (aminoacetaldehyde, NAD) (rxn05735_c0)
   H2O + NAD + Aminoacetaldehyde => NADH + Glycine + 2 H+  (cytosol_0)
   Genes: fig|632245.3.peg.2013

253. aminopeptidase (rxn12643_c0), EC 3.4.13.18
   H2O + Ala-Leu => L-Alanine + L-Leucine  (cytosol_0)
   Genes: (fig|632245.3.peg.2266 or fig|632245.3.peg.1458) or fig|632245.3.peg.4060 or fig|632245.3.peg.1431 or fig|632245.3.peg.1431

254. Secondary_alcohol:NAD+ oxidoreductase (rxn05872_c0), EC 1.1.1.1
   NAD + Secondary alcohol <=> NADH + H+ + Ketone  (cytosol_0)
   Genes: fig|632245.3.peg.255 or fig|632245.3.peg.4204 or fig|632245.3.peg.4186

255. Protein biosynthesis (rxn13782_c0)
   => Protein biosynthesis  (cytosol_0)
   Genes: fig|632245.3.peg.1461 and fig|632245.3.peg.1468 and fig|632245.3.peg.1453 and fig|632245.3.peg.4036 and fig|632245.3.peg.4058 and fig|632245.3.peg.1479 and unknown gene and fig|632245.3.peg.2913 and fig|632245.3.peg.1471 and fig|632245.3.peg.4026 and fig|632245.3.peg.4129 and fig|632245.3.peg.1490 and fig|632245.3.peg.3077 and fig|632245.3.peg.4091 and unknown gene and fig|632245.3.peg.1475 and fig|632245.3.peg.1444 and fig|632245.3.peg.2912 and fig|632245.3.peg.3056 and fig|632245.3.peg.1488 and fig|632245.3.peg.3120 and fig|632245.3.peg.1477 and fig|632245.3.peg.3098 and fig|632245.3.peg.1473 and fig|632245.3.peg.1463 and fig|632245.3.peg.3288 and fig|632245.3.peg.1445 and fig|632245.3.peg.3089 and fig|632245.3.peg.3979 and fig|632245.3.peg.1481 and fig|632245.3.peg.3378 and fig|632245.3.peg.1476 and (fig|632245.3.peg.326 or fig|632245.3.peg.1341) and fig|632245.3.peg.1221 and fig|632245.3.peg.4083 and fig|632245.3.peg.1467 and fig|632245.3.peg.1480 and fig|632245.3.peg.3112 and (fig|632245.3.peg.1452 or fig|632245.3.peg.1920) and fig|632245.3.peg.1500 and fig|632245.3.peg.1464 and fig|632245.3.peg.897 and fig|632245.3.peg.1466 and fig|632245.3.peg.1489 and (fig|632245.3.peg.2299 or fig|632245.3.peg.1900) and fig|632245.3.peg.1465 and fig|632245.3.peg.3813 and fig|632245.3.peg.1469 and fig|632245.3.peg.1133 and (fig|632245.3.peg.1901 or fig|632245.3.peg.2158) and fig|632245.3.peg.1485 and fig|632245.3.peg.1135 and fig|632245.3.peg.4106 and (fig|632245.3.peg.3789 or fig|632245.3.peg.2699) and fig|632245.3.peg.3085 and fig|632245.3.peg.1494 and fig|632245.3.peg.2919 and fig|632245.3.peg.1470 and fig|632245.3.peg.2963 and fig|632245.3.peg.1484 and fig|632245.3.peg.1552 and fig|632245.3.peg.1455 and fig|632245.3.peg.1281 and fig|632245.3.peg.1462 and fig|632245.3.peg.1450 and fig|632245.3.peg.3382 and fig|632245.3.peg.4126 and (fig|632245.3.peg.1280 or fig|632245.3.peg.2160) and fig|632245.3.peg.4124 and fig|632245.3.peg.880 and fig|632245.3.peg.1472 and fig|632245.3.peg.2918 and fig|632245.3.peg.1478 and (fig|632245.3.peg.2161 or fig|632245.3.peg.1279) and unknown gene and fig|632245.3.peg.1454 and fig|632245.3.peg.1474

256. aldehyde dehydrogenase (glyoxylate, NAD) (rxn05734_c0)
   H2O + NAD + Glyoxalate <=> NADH + 2 H+ + Oxalate  (cytosol_0)
   Genes: fig|632245.3.peg.2013

257. 12-methyl-tridecanoyl-ACP:malonyl-[acyl-carrier-protein] C-acyltransferase (decarboxylating) (rxn05429_c0), EC 2.3.1.0
   Malonyl-acyl-carrierprotein- + 12-methyl-tridecanoyl-ACP => CO2 + ACP + 14-methyl-3-oxo-pentadecanoyl-ACP  (cytosol_0)
   Genes: fig|632245.3.peg.3320 and fig|632245.3.peg.3325

258. 14-methyl-3-oxo-pentadecanoyl-ACP:NADP+ oxidoreductase (rxn05430_c0), EC 1.1.1.0
   NADPH + H+ + 14-methyl-3-oxo-pentadecanoyl-ACP <=> NADP + 14-methyl-3-hydroxy-pentadecanoyl-ACP  (cytosol_0)
   Genes: fig|632245.3.peg.3321 or fig|632245.3.peg.2985 or fig|632245.3.peg.2636

259. isohexadecanoyl-Diacylglycerol kinase (rxn10258_c0), EC 2.7.1.107
   ATP + 1,2-Diisohexadecanoyl-sn-glycerol <=> ADP + 1,2-diisohexadecanoyl-sn-glycerol 3-phosphate  (cytosol_0)
   Genes: fig|632245.3.peg.874

260. isohexadecanoyl-phosphatidate cytidylyltransferase (rxn10225_c0), EC 2.7.7.41
   CTP + 1,2-diisohexadecanoyl-sn-glycerol 3-phosphate <=> PPi + H+ + CDP-1,2-diisohexadecanoylglycerol  (cytosol_0)
   Genes: fig|632245.3.peg.3072

261. isohexadecanoyl-CDPdiacylglycerol-serine O-phosphatidyltransferase (rxn10231_c0), EC 2.7.8.8
   L-Serine + CDP-1,2-diisohexadecanoylglycerol => CMP + 2 H+ + Diisohexadecanoylphosphatidylserine  (cytosol_0)
   Genes: fig|632245.3.peg.1092

262. isohexadecanoyl-phosphatidylserine decarboxylase (rxn10237_c0), EC 4.1.1.65
   2 H+ + Diisohexadecanoylphosphatidylserine <=> CO2 + Diisohexadecanoylphosphatidylethanolamine  (cytosol_0)
   Genes: fig|632245.3.peg.3988

263. Lysophospholipase L2 (2-acylglycerophosphoglycerol, n-C14:1) (rxn08847_c0), EC 3.1.1.5
   H2O + 2-Acyl-sn-glycero-3-phosphoglycerol tetradec-7-enoyl => H+ + Glycerophosphoglycerol + tetradecenoate  (cytosol_0)
   Genes: fig|632245.3.peg.2145 or fig|632245.3.peg.1586

264. 6-Phospho-beta-D-galactoside 6-phosphogalactohydrolase (rxn06349_c0), EC 3.2.1.85
   H2O + 6-Phospho-beta-D-galactoside <=> Alcohol + H+ + 6-Phospho-D-galactose  (cytosol_0)
   Genes: fig|632245.3.peg.188

265. UDPglucosamine 4-epimerase (rxn02737_c0), EC 5.1.3.16
   UDP-glucosamine <=> UDP-galactosamine  (cytosol_0)
   Genes: fig|632245.3.peg.972 or fig|632245.3.peg.3956 or fig|632245.3.peg.841 or fig|632245.3.peg.1104

266. 3-Phospho-D-glyceroyl phosphate phosphohydrolase (rxn01103_c0), EC 3.6.1.7
   H2O + 1,3-Bisphospho-D-glycerate => Phosphate + H+ + 3-Phosphoglycerate  (cytosol_0)
   Genes: fig|632245.3.peg.3565

267. 6 phospho beta glucosidase (rxn09992_c0)
   H2O + Salicin-6P => D-glucose-6-phosphate + Saligenin  (cytosol_0)
   Genes: fig|632245.3.peg.96 or fig|632245.3.peg.3891 or fig|632245.3.peg.4166 or fig|632245.3.peg.221 or fig|632245.3.peg.3717 or fig|632245.3.peg.3712 or fig|632245.3.peg.3733 or fig|632245.3.peg.10 or fig|632245.3.peg.3713 or fig|632245.3.peg.3727 or fig|632245.3.peg.3735

268. teichuronic acid (n=45), unlinked, GalNAc-GlcA repeated (rxn09996_c0)
   45 UDPglucuronate + 45 UDP-N-acetyl-D-galactosamine <=> 45 UDP + 45 UMP + teichuronic acid (GlcA + GalNac, 45 repeating unit)  (cytosol_0)
   Genes: unknown genes and fig|632245.3.peg.3413 and unknown genes and fig|632245.3.peg.3767

269. 2-Acetolactate methylmutase (rxn02187_c0), EC 5.4.99.3
   ALCTT <=> 2-Oxo-3-hydroxyisovalerate  (cytosol_0)
   Genes: fig|632245.3.peg.1424

270. ATP:erythritol 4-phosphotransferase (rxn01754_c0), EC 2.7.1.27
   ATP + Phycite <=> ADP + D-Erythritol 4-phosphate  (cytosol_0)
   Genes: fig|632245.3.peg.1959

271. 3-Oxooctodecanoyl-ACP:malonyl-[acyl-carrier-protein] C-acyltransferase (decarboxylating) (rxn05460_c0), EC 2.3.1.0
   hexadecanoyl-acp + Malonyl-acyl-carrierprotein- => CO2 + ACP + 3-Oxooctodecanoyl-ACP  (cytosol_0)
   Genes: fig|632245.3.peg.3320 and fig|632245.3.peg.3325

272. 3-Hydroxyoctodecanoyl-ACP:NADP+ oxidoreductase (rxn05461_c0), EC 1.1.1.0
   NADPH + H+ + 3-Oxooctodecanoyl-ACP <=> NADP + 3-Hydroxyoctodecanoyl-ACP  (cytosol_0)
   Genes: fig|632245.3.peg.2636 or fig|632245.3.peg.2985 or fig|632245.3.peg.3321

273. rxn04132 (rxn04132_c0)
   H2O + 5-Hydroxyisourate => CO2 + H+ + (R)-Allantoin  (cytosol_0)
   Genes: unknown gene

274. ATP:viomycin O-phosphotransferase (rxn02576_c0), EC 2.7.1.103
   ATP + Viomycin <=> ADP + H+ + O-Phosphoviomycin  (cytosol_0)
   Genes: fig|632245.3.peg.874

275. anteisopentadecanoyl-Diacylglycerol kinase (rxn10257_c0), EC 2.7.1.107
   ATP + 1,2-Dianteisopentadecanoyl-sn-glycerol <=> ADP + 1,2-dianteisopentadecanoyl-sn-glycerol 3-phosphate  (cytosol_0)
   Genes: fig|632245.3.peg.874

276. anteisopentadecanoyl-phosphatidate cytidylyltransferase (rxn10224_c0), EC 2.7.7.41
   CTP + 1,2-dianteisopentadecanoyl-sn-glycerol 3-phosphate <=> PPi + H+ + CDP-1,2-dianteisopentadecanoylglycerol  (cytosol_0)
   Genes: fig|632245.3.peg.3072

277. anteisopentadecanoyl-CDPdiacylglycerol-serine O-phosphatidyltransferase (rxn10230_c0), EC 2.7.8.8
   L-Serine + CDP-1,2-dianteisopentadecanoylglycerol => CMP + 2 H+ + Dianteisopentadecanoylphosphatidylserine  (cytosol_0)
   Genes: fig|632245.3.peg.1092

278. anteisopentadecanoyl-phosphatidylserine decarboxylase (rxn10236_c0), EC 4.1.1.65
   2 H+ + Dianteisopentadecanoylphosphatidylserine <=> CO2 + Dianteisopentadecanoylphosphatidylethanolamine  (cytosol_0)
   Genes: fig|632245.3.peg.3988

279. Se-Adenosylselenohomocysteine hydrolase (rxn03378_c0), EC 3.3.1.1
   H2O + Se-Adenosylselenohomocysteine <=> Adenosine + Selenohomocysteine  (cytosol_0)
   Genes: fig|632245.3.peg.178 or fig|632245.3.peg.631

280. L-Serine hydro-lyase (adding homocysteine) (rxn03380_c0), EC 4.2.1.22
   L-Serine + Selenohomocysteine <=> H2O + Selenocystathionine  (cytosol_0)
   Genes: fig|632245.3.peg.2328

281. Lysophospholipase L2 (2-acylglycerophosphoethanolamine, n-C14:1) (rxn08840_c0), EC 3.1.1.5
   H2O + 2-Acyl-sn-glycero-3-phosphoethanolamine tetradec-7-enoyl => H+ + Glycerophosphoethanolamine + tetradecenoate  (cytosol_0)
   Genes: fig|632245.3.peg.2145 or fig|632245.3.peg.1586

282. UDPglucose:cis-p-coumarate beta-D-glucosyltransferase (rxn06897_c0), EC 2.4.1.209
   UDP-glucose + cis-p-Coumarate <=> UDP + 4'-O-beta-D-Glucosyl-cis-p-coumarate  (cytosol_0)
   Genes: fig|632245.3.peg.3899

283. ATP:protein-L-histidine N(pi)-phosphotransferase (rxn06197_c0), EC 2.7.13.1
   ATP + Protein histidine <=> ADP + H+ + Protein N-pros-phosphohistidine  (cytosol_0)
   Genes: fig|632245.3.peg.3100

284. rxn06750 (rxn06750_c0), EC 2.4.99.8
   CMP-N-acetylneuraminate + GM2 <=> CMP + H+ + GD2  (cytosol_0)
   Genes: fig|632245.3.peg.2083

285. rxn11599 (rxn11599_c0), EC 3.5.2.6
   H+ + Benzylpenicilloic acid <=> H2O + Penicillin G  (cytosol_0)
   Genes: fig|632245.3.peg.3402 or fig|632245.3.peg.359

286. [Protein]-L-serine epimerase (rxn06870_c0), EC 5.1.1.16
   Protein serine <=> [Protein]-D-serine  (cytosol_0)
   Genes: fig|632245.3.peg.4008

287. cyclic 2,3-diphosphoglycerate synthase (rxn02362_c0), EC 4.6.1.-
   ATP + DPG <=> ADP + Phosphate + H+ + cDPG  (cytosol_0)
   Genes: fig|632245.3.peg.1338

288. CMP N acetylneuraminate alpha N acetylneuraminyl 2 3 beta D galactoside alpha 2 8 N acetylneuraminyltransferase (rxn06728_c0), EC 2.4.99.8
   CMP-N-acetylneuraminate + alpha-N-Acetylneuraminyl-2,3-beta-D-galactosyl-R <=> CMP + H+ + alpha-N-Acetylneuraminyl-2,8-alpha-N-acetylneuraminyl-2,3-beta-D- galactosyl-R  (cytosol_0)
   Genes: fig|632245.3.peg.2083

289. Lysophospholipase L1 (2-acylglycerophosphoethanolamine, n-C18:0) (periplasm) (rxn08808_c0), EC 3.1.1.5
   H2O + H+ + L-2-Lysophosphatidylethanolamine => Glycerophosphoethanolamine + ocdca  (cytosol_0)
   Genes: fig|632245.3.peg.2145 or fig|632245.3.peg.1586

290. S-Methyl-3-phospho-1-thio-D-glycerate phosphohydrolase (rxn03002_c0), EC 3.1.3.14
   H2O + S-Methyl-3-phospho-1-thio-D-glycerate <=> Phosphate + H+ + S-Methyl-1-thio-D-glycerate  (cytosol_0)
   Genes: fig|632245.3.peg.3000

291. Lysolecithin 2,3-acylmutase (rxn02391_c0), EC 5.4.1.1
   3-Lysolecithin <=> 2-Lysolecithin  (cytosol_0)
   Genes: fig|632245.3.peg.1415

292. CoA glutathione NADP oxidoreductase disulfide forming (rxn03980_c0), EC 1.8.1.10
   NADP + CoA + GSH <=> NADPH + CoA-glutathione  (cytosol_0)
   Genes: fig|632245.3.peg.609 or fig|632245.3.peg.2514

293. Dihydrolipoamide:NAD+ oxidoreductase (rxn01241_c0), EC 1.8.1.4
   NAD + Dihydrolipoamide <=> NADH + H+ + Lipoamide  (cytosol_0)
   Genes: fig|632245.3.peg.2130

294. Lysophospholipase L2 (2-acylglycerophosphotidate, n-C14:1) (rxn08819_c0), EC 3.1.1.5
   H2O + 2-tetradec-7-enoyl-sn-glycerol 3-phosphate => 2 H+ + Glycerol-3-phosphate + tetradecenoate  (cytosol_0)
   Genes: fig|632245.3.peg.1586 or fig|632245.3.peg.2145

295. acyl-CoA:pseudotropine O-acyltransferase (rxn14300_c0), EC 2.3.1.186
   Pseudotropine + Acyl-CoA <=> CoA + H+ + O-Acylpseudotropine  (cytosol_0)
   Genes: fig|632245.3.peg.1426

296. diacylglycerol kinase (n-C12:0) (rxn08294_c0), EC 2.7.1.107
   ATP + 1,2-Diacyl-sn-glycerol didodecanoyl <=> ADP + 1,2-didodecanoyl-sn-glycerol 3-phosphate  (cytosol_0)
   Genes: fig|632245.3.peg.874

297. CDP-diacylglycerol synthetase (n-C12:0) (rxn08306_c0), EC 2.7.7.41
   CTP + 1,2-didodecanoyl-sn-glycerol 3-phosphate <=> PPi + H+ + CDP-1,2-didodecanoylglycerol  (cytosol_0)
   Genes: fig|632245.3.peg.3072

298. Phosphatidylserine syntase (n-C12:0) (rxn09205_c0), EC 2.7.8.8
   L-Serine + CDP-1,2-didodecanoylglycerol => CMP + 2 H+ + phosphatidylserine didodecanoyl  (cytosol_0)
   Genes: fig|632245.3.peg.1092

299. Phosphatidylserine decarboxylase (n-C12:0) (rxn09197_c0), EC 4.1.1.65
   2 H+ + phosphatidylserine didodecanoyl <=> CO2 + phosphatidylethanolamine didodecanoyl  (cytosol_0)
   Genes: fig|632245.3.peg.3988

300. Biotin-amide amidohydrolase (rxn00794_c0), EC 3.5.1.12
   H2O + Biotin amide <=> NH3 + BIOT  (cytosol_0)
   Genes: fig|632245.3.peg.110

301. 6 phospho beta D glucosyl 1 4 D glucose 6 phosphoglucohydrolase (rxn00608_c0), EC 3.2.1.86
   H2O + cellobiose 6-phoshate => D-Glucose + D-glucose-6-phosphate  (cytosol_0)
   Genes: (fig|632245.3.peg.3727 or fig|632245.3.peg.3713 or fig|632245.3.peg.3735 or fig|632245.3.peg.10 or fig|632245.3.peg.3733 or fig|632245.3.peg.3712 or fig|632245.3.peg.3717 or fig|632245.3.peg.221 or fig|632245.3.peg.4166 or fig|632245.3.peg.3891 or fig|632245.3.peg.96) or (fig|632245.3.peg.10 or fig|632245.3.peg.3733 or fig|632245.3.peg.3713 or fig|632245.3.peg.3727 or fig|632245.3.peg.3735 or fig|632245.3.peg.4166 or fig|632245.3.peg.3891 or fig|632245.3.peg.96 or fig|632245.3.peg.3712 or fig|632245.3.peg.3717 or fig|632245.3.peg.221)

302. Undecaprenyl-diphospho-N-acetylmuramoyl-(N-acetylglucosamine)- (rxn03409_c0), EC 6.3.1.2
   ATP + NH3 + Undecaprenyl-diphospho-N-acetylmuramoyl--N-acetylglucosamine-L-ala-D-glu-meso-2-6-diaminopimeloyl-D-ala-D-ala => ADP + Phosphate + H+ + Undecaprenyl-diphospho-N-acetylmuramoyl-(N-acetylglucosamine)-L-alanyl-D-glutaminyl-meso-2,6-diaminopimeloyl-D-alanyl-D-alanine  (cytosol_0)
   Genes: fig|632245.3.peg.3532

303. adenylate kinase (Inorganic triphosphate) (rxn10052_c0)
   AMP + Triphosphate <=> ADP + PPi  (cytosol_0)
   Genes: fig|632245.3.peg.1459

304. rxn04133 (rxn04133_c0)
   H2O + 5-Hydroxyisourate => CO2 + H+ + Allantoin  (cytosol_0)
   Genes: unknown gene

305. 11-Deoxycorticosterone ketol-isomerase (rxn02907_c0), EC 5.3.1.21
   DOC <=> 20-Hydroxy-3-oxopregn-4-en-21-al  (cytosol_0)
   Genes: fig|632245.3.peg.3795

306. Acetamide amidohydrolase (rxn00231_c0), EC 3.5.1.4
   H2O + Acetamide => NH3 + Acetate  (cytosol_0)
   Genes: fig|632245.3.peg.737

307. 8-methyl-nonanoyl-ACP:malonyl-[acyl-carrier-protein] C-acyltransferase (decarboxylating) (rxn05421_c0), EC 2.3.1.0
   Malonyl-acyl-carrierprotein- + 8-methyl-nonanoyl-ACP => CO2 + ACP + 10-methyl-3-oxo-undecanoyl-ACP  (cytosol_0)
   Genes: fig|632245.3.peg.3320 and fig|632245.3.peg.3325

308. 10-methyl-3-oxo-undecanoyl-ACP:NADP+ oxidoreductase (rxn05422_c0), EC 1.1.1.0
   NADPH + H+ + 10-methyl-3-oxo-undecanoyl-ACP <=> NADP + 10-methyl-3-hydroxy-undecanoyl-ACP  (cytosol_0)
   Genes: fig|632245.3.peg.2636 or fig|632245.3.peg.3321 or fig|632245.3.peg.2985

309. hydrogen peroxide reductase (thioredoxin) (rxn09296_c0), EC 1.11.1.-
   H2O2 + trdrd => 2 H2O + trdox  (cytosol_0)
   Genes: fig|632245.3.peg.1530 or fig|632245.3.peg.2129

310. FADH2 NAD oxidoreductase (rxn08458_c0), EC 1.5.1.37
   NADH + FAD + 2 H+ <=> NAD + FADH2  (cytosol_0)
   Genes: fig|632245.3.peg.3663

311. isotetradecanoyl-Diacylglycerol kinase (rxn10255_c0), EC 2.7.1.107
   ATP + 1,2-Diisotetradecanoyl-sn-glycerol <=> ADP + 1,2-diisotetradecanoyl-sn-glycerol 3-phosphate  (cytosol_0)
   Genes: fig|632245.3.peg.874

312. isotetradecanoyl-phosphatidate cytidylyltransferase (rxn10222_c0), EC 2.7.7.41
   CTP + 1,2-diisotetradecanoyl-sn-glycerol 3-phosphate <=> PPi + H+ + CDP-1,2-diisotetradecanoylglycerol  (cytosol_0)
   Genes: fig|632245.3.peg.3072

313. isotetradecanoyl-CDPdiacylglycerol-serine O-phosphatidyltransferase (rxn10228_c0), EC 2.7.8.8
   L-Serine + CDP-1,2-diisotetradecanoylglycerol => CMP + 2 H+ + Diisotetradecanoylphosphatidylserine  (cytosol_0)
   Genes: fig|632245.3.peg.1092

314. isotetradecanoyl-phosphatidylserine decarboxylase (rxn10234_c0), EC 4.1.1.65
   2 H+ + Diisotetradecanoylphosphatidylserine <=> CO2 + Diisotetradecanoylphosphatidylethanolamine  (cytosol_0)
   Genes: fig|632245.3.peg.3988

315. diacylglycerol kinase (n-C14:0) (rxn08295_c0), EC 2.7.1.107
   ATP + 1,2-Diacyl-sn-glycerol ditetradecanoyl <=> ADP + 1,2-ditetradecanoyl-sn-glycerol 3-phosphate  (cytosol_0)
   Genes: fig|632245.3.peg.874

316. CDP-diacylglycerol synthetase (n-C14:0) (rxn08307_c0), EC 2.7.7.41
   CTP + 1,2-ditetradecanoyl-sn-glycerol 3-phosphate <=> PPi + H+ + CDP-1,2-ditetradecanoylglycerol  (cytosol_0)
   Genes: fig|632245.3.peg.3072

317. Phosphatidylserine syntase (n-C14:0) (rxn09206_c0), EC 2.7.8.8
   L-Serine + CDP-1,2-ditetradecanoylglycerol => CMP + 2 H+ + phosphatidylserine ditetradecanoyl  (cytosol_0)
   Genes: fig|632245.3.peg.1092

318. Phosphatidylserine decarboxylase (n-C14:0) (rxn09198_c0), EC 4.1.1.65
   2 H+ + phosphatidylserine ditetradecanoyl <=> CO2 + phosphatidylethanolamine ditetradecanoyl  (cytosol_0)
   Genes: fig|632245.3.peg.3988

319. 2 dehydropantoate formaldehyde lyase 3 methyl 2 oxobutanoate forming (rxn00905_c0), EC 2.1.2.11, 4.1.2.12
   2-Dehydropantoate <=> Formaldehyde + 3-Methyl-2-oxobutanoate  (cytosol_0)
   Genes: fig|632245.3.peg.3335 or fig|632245.3.peg.412

320. formaldehyde:NAD+ oxidoreductase (mycothiol-formylating) (rxn03618_c0), EC 1.2.1.-, 1.2.1.66
   NAD + Formaldehyde + Mycothiol <=> NADH + H+ + S-Formylmycothiol  (cytosol_0)
   Genes: fig|632245.3.peg.2155

321. 10-methyl-undecanoyl-ACP:malonyl-[acyl-carrier-protein] C-acyltransferase (decarboxylating) (rxn05425_c0), EC 2.3.1.0
   Malonyl-acyl-carrierprotein- + 10-methyl-undecanoyl-ACP => CO2 + ACP + 12-methyl-3-oxo-tridecanoyl-ACP  (cytosol_0)
   Genes: fig|632245.3.peg.3320 and fig|632245.3.peg.3325

322. 12-methyl-3-oxo-tridecanoyl-ACP:NADP+ oxidoreductase (rxn05426_c0), EC 1.1.1.0
   NADPH + H+ + 12-methyl-3-oxo-tridecanoyl-ACP <=> NADP + 12-methyl-3-hydroxy-tridecanoyl-ACP  (cytosol_0)
   Genes: fig|632245.3.peg.3321 or fig|632245.3.peg.2985 or fig|632245.3.peg.2636

323. diacylglycerol kinase (n-C16:1) (rxn08298_c0), EC 2.7.1.107
   ATP + 1,2-Diacyl-sn-glycerol dihexadec-9-enoyl <=> ADP + 1,2-dihexadec-9-enoyl-sn-glycerol 3-phosphate  (cytosol_0)
   Genes: fig|632245.3.peg.874

324. CDP-diacylglycerol synthetase (n-C16:1) (rxn08310_c0), EC 2.7.7.41
   CTP + 1,2-dihexadec-9-enoyl-sn-glycerol 3-phosphate <=> PPi + H+ + CDP-1,2-dihexadec-9-enoylglycerol  (cytosol_0)
   Genes: fig|632245.3.peg.3072

325. Phosphatidylserine syntase (n-C16:1) (rxn09209_c0), EC 2.7.8.8
   L-Serine + CDP-1,2-dihexadec-9-enoylglycerol => CMP + 2 H+ + phosphatidylserine dihexadec-9-enoyl  (cytosol_0)
   Genes: fig|632245.3.peg.1092

326. Phosphatidylserine decarboxylase (n-C16:1) (rxn09201_c0), EC 4.1.1.65
   2 H+ + phosphatidylserine dihexadec-9-enoyl <=> CO2 + phosphatidylethanolamine dihexadec-9enoyl  (cytosol_0)
   Genes: fig|632245.3.peg.3988

327. rxn11584 (rxn11584_c0), EC 3.1.8.1
   H2O + Aryl dialkyl phosphate <=> H+ + Phenol + Dialkyl phosphate  (cytosol_0)
   Genes: fig|632245.3.peg.3754

328. trans-hexaprenyltranstransferase (rxn03891_c0), EC 2.5.1.-, 2.5.1.30
   Isopentenyldiphosphate + all-trans-Hexaprenyl diphosphate => H+ + all-trans-Heptaprenyl diphosphate + PPi  (cytosol_0)
   Genes: unknown gene

329. rxn12008 (rxn12008_c0), EC 2.5.1.-
   Isopentenyldiphosphate + all-trans-Heptaprenyl diphosphate => H+ + Farnesylfarnesylgeraniol + PPi  (cytosol_0)
   Genes: unknown gene

330. 2-octaprenylphenol hydroxylase (rxn12225_c0)
   2 2-Octaprenylphenol + O2 => 2 2-Octaprenyl-6-hydroxyphenol  (cytosol_0)
   Genes: unknown gene

331. stearoyl-UDP-glucosyltransferase (monoglucosyl) (rxn10282_c0)
   UDP-glucose + 1,2-Diacyl-sn-glycerol dioctadecanoyl => Monoglucosyl-1,2 distearoylglycerol + UDP  (cytosol_0)
   Genes: unknown gene

332. stearoyl-UDP-glucosyltransferase (diglucosyl) (rxn10273_c0)
   Monoglucosyl-1,2 distearoylglycerol + UDP-glucose => UDP + Diglucosyl-1,2 distearoylglycerol  (cytosol_0)
   Genes: unknown gene

333. stearoyl-lipoteichoic acid synthesis (n=24), linked, unsubstituted (rxn10291_c0), EC 2.7.8.12
   Diglucosyl-1,2 distearoylglycerol + 24 CDPglycerol => 24 CMP + 24 H+ + Stearoyllipoteichoic acid (n=24), linked, unsubstituted  (cytosol_0)
   Genes: unknown gene

334. stearoyl-lipoteichoic acid synthesis (n=24), linked, N-acetylglucosamine substituted (rxn10309_c0), EC 2.7.8.-
   Stearoyllipoteichoic acid (n=24), linked, unsubstituted + 24 UDP-N-acetylglucosamine => Stearoyllipoteichoic acid (n=24), linked, N-acetyl-D-glucosamine + 24 UDP  (cytosol_0)
   Genes: unknown gene

335. stearoyl-lipoteichoic acid synthesis (n=24), unlinked, D-alanine substituted (rxn10318_c0)
   24 ATP + 24 D-Alanine + Stearoyllipoteichoic acid (n=24), linked, unsubstituted => 24 AMP + 48 H+ + Stearoyllipoteichoic acid (n=24), linked, D-alanine substituted + 24 PPi  (cytosol_0)
   Genes: unknown gene

336. stearoyl-lipoteichoic acid synthesis (n=24), linked, glucose substituted (rxn10300_c0), EC 2.4.1.52
   Stearoyllipoteichoic acid (n=24), linked, unsubstituted + 24 UDP-glucose => 24 UDP + Stearoyllipoteichoic acid (n=24), linked, glucose substituted  (cytosol_0)
   Genes: unknown gene

337. CDP-glycerol:poly(glycerophosphate) glycerophosphotransferase (rxn10192_c0), EC 2.7.8.12
   N-Acetyl-beta-D-mannosaminyl-1,4-N-acetyl-D- glucosaminyldiphosphoundecaprenol + 45 CDPglycerol => Prenol-45n teichoic acid + 45 CMP + 45 H+  (cytosol_0)
   Genes: unknown gene

338. D-alanine-poly(phosphoribitol) ligase (rxn10191_c0), EC 6.1.1.13
   45 ATP + 45 D-Alanine + Prenol-45n teichoic acid => 45 PPi + 45 AMP + 90 H+ + Prenol-45n teichoic acid-alanine substituted  (cytosol_0)
   Genes: (fig|632245.3.peg.1015 or fig|632245.3.peg.691) and unknown gene and fig|632245.3.peg.1014 and fig|632245.3.peg.1016

339. Poly(glycerol-phosphate) alpha-glucosyltransferase (rxn10193_c0), EC 2.4.1.52
   45 UDP-glucose + Prenol-45n teichoic acid => 45 UDP + Prenol-45n teichoic acid-glucose substituted  (cytosol_0)
   Genes: unknown gene

340. TECA4S (rxn10197_c0)
   30 UDP-glucose + H2O + 30 UDP-N-acetyl-D-galactosamine => 30 UDP + 30 H+ + 30 UMP + tcam  (cytosol_0)
   Genes: unknown gene

341. Adenosine 3 5 bisphosphate 3 phosphohydrolase (rxn00137_c0), EC 3.1.3.7
   Adenosine 3-5-bisphosphate + H2O => AMP + Phosphate  (cytosol_0)
   Genes: unknown gene

342. anteisoheptadecanoyl-UDP-glucosyltransferase (monoglucosyl) (rxn10284_c0)
   1,2-Dianteisoheptadecanoyl-sn-glycerol + UDP-glucose => UDP + Monoglucosyl-1,2 dianteisoheptadecanoylglycerol  (cytosol_0)
   Genes: unknown gene

343. anteisoheptadecanoyl-UDP-glucosyltransferase (diglucosyl) (rxn10275_c0)
   Monoglucosyl-1,2 dianteisoheptadecanoylglycerol + UDP-glucose => Diglucosyl-1,2 dianteisoheptadecanoylglycerol + UDP  (cytosol_0)
   Genes: unknown gene

344. anteisoheptadecanoyl-lipoteichoic acid synthesis (n=24), linked, unsubstituted (rxn10293_c0), EC 2.7.8.12
   24 CDPglycerol + Diglucosyl-1,2 dianteisoheptadecanoylglycerol => 24 H+ + 24 CMP + Anteisoheptadecanoyllipoteichoic acid (n=24), linked, unsubstituted  (cytosol_0)
   Genes: unknown gene

345. anteisoheptadecanoyl-lipoteichoic acid synthesis (n=24), linked, N-acetylglucosamine substituted (rxn10311_c0), EC 2.7.8.-
   24 UDP-N-acetylglucosamine + Anteisoheptadecanoyllipoteichoic acid (n=24), linked, unsubstituted => Anteisoheptadecanoyllipoteichoic acid (n=24), linked, N-acetyl-D-glucosamine + 24 UDP  (cytosol_0)
   Genes: unknown gene

346. anteisoheptadecanoyl-lipoteichoic acid synthesis (n=24), unlinked, D-alanine substituted (rxn10320_c0)
   24 D-Alanine + 24 ATP + Anteisoheptadecanoyllipoteichoic acid (n=24), linked, unsubstituted => 48 H+ + 24 AMP + Anteisoheptadecanoyllipoteichoic acid (n=24), linked, D-alanine substituted + 24 PPi  (cytosol_0)
   Genes: unknown gene

347. anteisoheptadecanoyl-lipoteichoic acid synthesis (n=24), linked, glucose substituted (rxn10302_c0), EC 2.4.1.52
   Anteisoheptadecanoyllipoteichoic acid (n=24), linked, unsubstituted + 24 UDP-glucose => Anteisoheptadecanoyllipoteichoic acid (n=24), linked, glucose substituted + 24 UDP  (cytosol_0)
   Genes: unknown gene

348. 2-octaprenyl-6-methoxyphenol hydroxylase (rxn12224_c0)
   2-Octaprenyl-6-methoxyphenol + O2 => 2-Octaprenyl-6-methoxy-1,4-benzoquinone + H2O  (cytosol_0)
   Genes: unknown gene

349. isoheptadecanoyl-UDP-glucosyltransferase (monoglucosyl) (rxn10283_c0)
   UDP-glucose + 1,2-Diisoheptadecanoyl-sn-glycerol => Monoglucosyl-1,2 diisoheptadecanoylglycerol + UDP  (cytosol_0)
   Genes: unknown gene

350. isoheptadecanoyl-UDP-glucosyltransferase (diglucosyl) (rxn10274_c0)
   Monoglucosyl-1,2 diisoheptadecanoylglycerol + UDP-glucose => UDP + Diglucosyl-1,2 diisoheptadecanoylglycerol  (cytosol_0)
   Genes: unknown gene

351. isoheptadecanoyl-lipoteichoic acid synthesis (n=24), linked, unsubstituted (rxn10292_c0), EC 2.7.8.12
   24 CDPglycerol + Diglucosyl-1,2 diisoheptadecanoylglycerol => 24 CMP + Isoheptadecanoyllipoteichoic acid (n=24), linked, unsubstituted + 24 H+  (cytosol_0)
   Genes: unknown gene

352. isoheptadecanoyl-lipoteichoic acid synthesis (n=24), linked, glucose substituted (rxn10301_c0), EC 2.4.1.52
   Isoheptadecanoyllipoteichoic acid (n=24), linked, unsubstituted + 24 UDP-glucose => 24 UDP + Isoheptadecanoyllipoteichoic acid (n=24), linked, glucose substituted  (cytosol_0)
   Genes: unknown gene

353. isoheptadecanoyl-lipoteichoic acid synthesis (n=24), unlinked, D-alanine substituted (rxn10319_c0)
   24 D-Alanine + 24 ATP + Isoheptadecanoyllipoteichoic acid (n=24), linked, unsubstituted => 24 PPi + Isoheptadecanoyllipoteichoic acid (n=24), linked, D-alanine substituted + 48 H+ + 24 AMP  (cytosol_0)
   Genes: unknown gene

354. isoheptadecanoyl-lipoteichoic acid synthesis (n=24), linked, N-acetylglucosamine substituted (rxn10310_c0), EC 2.7.8.-
   Isoheptadecanoyllipoteichoic acid (n=24), linked, unsubstituted + 24 UDP-N-acetylglucosamine => Isoheptadecanoyllipoteichoic acid (n=24), linked, N-acetyl-D-glucosamine + 24 UDP  (cytosol_0)
   Genes: unknown gene

355. Biotin synthase (rxn08180_c0), EC 2.8.1.6
   S-Adenosyl-L-methionine + S + Dethiobiotin => L-Methionine + H+ + BIOT + 5'-Deoxyadenosine  (cytosol_0)
   Genes: fig|632245.3.peg.80

356. biotin-carboxyl-carrier-protein:carbon-dioxide ligase (ADP-forming) (rxn06672_c0), EC 6.3.4.14
   ATP + H2CO3 + Holo-[carboxylase] <=> ADP + Phosphate + H+ + Carboxybiotin-carboxyl-carrier protein  (cytosol_0)
   Genes: fig|632245.3.peg.3386 and unknown gene and fig|632245.3.peg.3319 and (fig|632245.3.peg.1623 or fig|632245.3.peg.3317)

357. Acetyl-CoA:carbon-dioxide ligase (ADP-forming) (rxn06673_c0), EC 6.4.1.2
   Acetyl-CoA + Carboxybiotin-carboxyl-carrier protein => Malonyl-CoA + Holo-[carboxylase]  (cytosol_0)
   Genes: fig|632245.3.peg.3315 and fig|632245.3.peg.3316

358. NADH dehydrogenase (menaquinone-8 & 0 protons) (rxn08971_c0), EC 1.6.5.3
   NADH + H+ + Menaquinone 8 => NAD + Menaquinol 8  (cytosol_0)
   Genes: fig|632245.3.peg.1548

359. L-Lactate dehydrogenase (menaquinone) (rxn08793_c0), EC 1.1.2.3
   L-Lactate + Menaquinone 8 => Pyruvate + Menaquinol 8  (cytosol_0)
   Genes: fig|632245.3.peg.3390 or fig|632245.3.peg.262 or fig|632245.3.peg.3922 or fig|632245.3.peg.2708

360. S-adenosylmethione:2-demthylmenaquinone methyltransferase (menaquinone 7) (rxn13661_c0)
   Menaquinone 7 + S-Adenosyl-homocysteine + H+ => 2dmmq7 + S-Adenosyl-L-methionine  (cytosol_0)
   Genes: unknown gene

361. S-adenosylmethione:2-demethylmenaquinone methyltransferase (rxn10094_c0)
   2-Demethylmenaquinone 8 + S-Adenosyl-L-methionine => Menaquinone 8 + S-Adenosyl-homocysteine + H+  (cytosol_0)
   Genes: unknown gene

362. 1 4 dihydroxy 2 naphthoate octaprenyltransferase (rxn05267_c0)
   NADH + H+ + CO2 + PPi + 2dmmq7 => NAD + all-trans-Heptaprenyl diphosphate + 1-4-Dihydroxy-2-naphthoate  (cytosol_0)
   Genes: unknown gene